A KEGG organism pathway
Organism: Franconibacter pulveris (Prokaryotes > Bacteria > Enterobacteria > Franconibacter) (part 2 of 9)
Projected from a reference pathway through KEGG orthologs, so not all of it need apply to this organism.

[Reaction sequence 6]
(8) D-Erythrose 4-phosphate + D-Xylulose 5-phosphate <=> D-Fructose 6-phosphate + D-Glyceraldehyde 3-phosphate. D-Fructose 6-phosphate + D-Glyceraldehyde 3-phosphate <=> D-Erythrose 4-phosphate + D-Xylulose 5-phosphate (R01067, EC 2.2.1.1). Catalysed by transketolase: ACBV55_11105, ACBV55_11110, tkt.
(9) D-Fructose 6-phosphate <=> alpha-D-Glucose 6-phosphate. alpha-D-Glucose 6-phosphate <=> D-Fructose 6-phosphate (R13199, EC 5.3.1.9). Catalysed by glucose-6-phosphate isomerase: pgi (ACBV55_01365).
(10) alpha-D-Glucose 6-phosphate <=> beta-D-Glucose 6-phosphate (R02739, EC 5.1.3.15, 5.3.1.9). Catalysed by glucose-6-phosphate 1-epimerase: ACBV55_13395; glucose-6-phosphate isomerase: pgi.

[Reaction sequence 7]
(1) L-Glutamate <=> L-Glutamyl-tRNA(Glu). tRNA(Glu) + L-Glutamate + ATP <=> L-Glutamyl-tRNA(Glu) + Diphosphate + AMP (R05578, EC 6.1.1.17). Catalysed by glutamyl-tRNA synthetase: gltX (ACBV55_16550).
(2) L-Glutamyl-tRNA(Glu) <=> (S)-4-Amino-5-oxopentanoate. L-Glutamyl-tRNA(Glu) + NADPH + H+ <=> (S)-4-Amino-5-oxopentanoate + tRNA(Glu) + NADP+ (R04109, EC 1.2.1.70). Catalysed by glutamyl-tRNA reductase: hemA (ACBV55_09545).
(3) (S)-4-Amino-5-oxopentanoate <=> 5-Aminolevulinate. 5-Aminolevulinate <=> (S)-4-Amino-5-oxopentanoate (R02272, EC 5.4.3.8). Catalysed by glutamate-1-semialdehyde 2,1-aminomutase: hemL (ACBV55_03730).
(4) 5-Aminolevulinate <=> Porphobilinogen. 2 5-Aminolevulinate <=> Porphobilinogen + 2 H2O (R00036, EC 4.2.1.24). Catalysed by porphobilinogen synthase: hemB (ACBV55_04740).
(5) Porphobilinogen <=> Hydroxymethylbilane. 4 Porphobilinogen + H2O <=> Hydroxymethylbilane + 4 Ammonia (R00084, EC 2.5.1.61). Catalysed by hydroxymethylbilane synthase: hemC (ACBV55_00835).
(6) Hydroxymethylbilane <=> Uroporphyrinogen III. Hydroxymethylbilane <=> Uroporphyrinogen III + H2O (R03165, EC 4.2.1.75). Catalysed by uroporphyrinogen-III synthase: hemD (ACBV55_00830).
(7) Uroporphyrinogen III <=> Coproporphyrinogen III. Uroporphyrinogen III <=> Coproporphyrinogen III + 4 CO2 (R03197, EC 4.1.1.37). Catalysed by uroporphyrinogen decarboxylase: hemE (ACBV55_01210).
(8) Coproporphyrinogen III <=> Protoporphyrinogen IX. Coproporphyrinogen III + Oxygen <=> Protoporphyrinogen IX + 2 CO2 + 2 H2O (R03220, EC 1.3.3.3). Catalysed by coproporphyrinogen III oxidase: hemF (ACBV55_16695). Alternatively: Coproporphyrinogen III + 2 S-Adenosyl-L-methionine <=> Protoporphyrinogen IX + 2 CO2 + 2 L-Methionine + 2 5'-Deoxyadenosine (R06895, EC 1.3.98.3). Catalysed by oxygen-independent coproporphyrinogen III oxidase: hemN (ACBV55_22450).
(9) Protoporphyrinogen IX <=> Protoporphyrin. Protoporphyrinogen IX + 3 Quinone <=> Protoporphyrin + 3 Hydroquinone (R09489, EC 1.3.5.3). Catalysed by menaquinone-dependent protoporphyrinogen oxidase: hemG (ACBV55_01055). Alternatively: Protoporphyrinogen IX + 3 Acceptor <=> Protoporphyrin + 3 Reduced acceptor (R12605, EC 1.3.99.-). Catalysed by protoporphyrinogen IX oxidase: ACBV55_04350.
(10) Protoporphyrin <=> Heme. Protoporphyrin + Fe2+ <=> Heme + 2 H+ (R00310, EC 4.98.1.1). Catalysed by protoporphyrin/coproporphyrin ferrochelatase: hemH (ACBV55_05450).

[Reaction sequence 8]
(1) Pyruvate <=> (S)-2-Acetolactate. (S)-2-Acetolactate + CO2 <=> 2 Pyruvate (R00226, EC 2.2.1.6). Catalysed by acetolactate synthase I/II/III large subunit: ilvG (ACBV55_00675), ilvI (ACBV55_03365); acetolactate synthase I/III small subunit: ilvN (ACBV55_03370); acetolactate synthase II small subunit: ilvM (ACBV55_00680).
(2) (S)-2-Acetolactate <=> 3-Hydroxy-3-methyl-2-oxobutanoic acid (R05071, EC 1.1.1.86). Catalysed by ketol-acid reductoisomerase: ilvC (ACBV55_00705).
(3) 3-Hydroxy-3-methyl-2-oxobutanoic acid => (R)-2,3-Dihydroxy-3-methylbutanoate. (R)-2,3-Dihydroxy-3-methylbutanoate + NADP+ <=> 3-Hydroxy-3-methyl-2-oxobutanoic acid + NADPH + H+ (R04440, EC 1.1.1.86). Catalysed by ketol-acid reductoisomerase: ilvC.
- Alternative to steps 2-3: (S)-2-Acetolactate => (R)-2,3-Dihydroxy-3-methylbutanoate. (R)-2,3-Dihydroxy-3-methylbutanoate + NADP+ <=> (S)-2-Acetolactate + NADPH + H+ (R04439, EC 1.1.1.86). Catalysed by ketol-acid reductoisomerase: ilvC.
(4) (R)-2,3-Dihydroxy-3-methylbutanoate <=> 3-Methyl-2-oxobutanoic acid. (R)-2,3-Dihydroxy-3-methylbutanoate <=> 3-Methyl-2-oxobutanoic acid + H2O (R04441, EC 4.2.1.9). Catalysed by dihydroxy-acid dehydratase: ilvD (ACBV55_00690).
(5) 3-Methyl-2-oxobutanoic acid <=> L-Valine. L-Valine + 2-Oxoglutarate <=> 3-Methyl-2-oxobutanoic acid + L-Glutamate (R01214, EC 2.6.1.42). Catalysed by branched-chain amino acid aminotransferase: ACBV55_00685.
(6) New starting compound: 2-Oxobutanoate <=> (S)-2-Aceto-2-hydroxybutanoate. Pyruvate + 2-Oxobutanoate <=> (S)-2-Aceto-2-hydroxybutanoate + CO2 (R08648, EC 2.2.1.6). Catalysed by acetolactate synthase I/II/III large subunit: ilvG, ilvI; acetolactate synthase I/III small subunit: ilvN; acetolactate synthase II small subunit: ilvM.
(7) (S)-2-Aceto-2-hydroxybutanoate <=> (R)-3-Hydroxy-3-methyl-2-oxopentanoate (R05069, EC 1.1.1.86). Catalysed by ketol-acid reductoisomerase: ilvC.
(8) (R)-3-Hydroxy-3-methyl-2-oxopentanoate => (R)-2,3-Dihydroxy-3-methylpentanoate. (R)-2,3-Dihydroxy-3-methylpentanoate + NADP+ <=> (R)-3-Hydroxy-3-methyl-2-oxopentanoate + NADPH + H+ (R05068, EC 1.1.1.86). Catalysed by ketol-acid reductoisomerase: ilvC.
(9) (R)-2,3-Dihydroxy-3-methylpentanoate <=> (S)-3-Methyl-2-oxopentanoic acid. (R)-2,3-Dihydroxy-3-methylpentanoate <=> (S)-3-Methyl-2-oxopentanoic acid + H2O (R05070, EC 4.2.1.9). Catalysed by dihydroxy-acid dehydratase: ilvD.
(10) (S)-3-Methyl-2-oxopentanoic acid <=> L-Isoleucine. L-Isoleucine + 2-Oxoglutarate <=> (S)-3-Methyl-2-oxopentanoic acid + L-Glutamate (R02199, EC 2.6.1.42). Catalysed by branched-chain amino acid aminotransferase: ACBV55_00685.

[Reaction sequence 9 (genes listed for only part of it)]
(1) L-Methionine <=> S-Adenosyl-L-methionine. Orthophosphate + Diphosphate + S-Adenosyl-L-methionine <=> ATP + L-Methionine + H2O (R00177, EC 2.5.1.6). Catalysed by S-adenosylmethionine synthetase: metK (ACBV55_18965).
(2) S-Adenosyl-L-methionine <=> S-Adenosylmethioninamine. S-Adenosyl-L-methionine + H+ <=> S-Adenosylmethioninamine + CO2 (R00178, EC 4.1.1.50). Catalysed by S-adenosylmethionine decarboxylase: speD (ACBV55_03600).
(3) S-Adenosylmethioninamine <=> 5'-Methylthioadenosine. S-Adenosylmethioninamine + Putrescine <=> 5'-Methylthioadenosine + Spermidine (R01920, EC 2.5.1.16). Catalysed by spermidine synthase: speE (ACBV55_03605).
(4) 5'-Methylthioadenosine <=> 5-Methylthio-D-ribose. 5'-Methylthioadenosine + H2O <=> Adenine + 5-Methylthio-D-ribose (R01401, EC 3.2.2.9). Catalysed by adenosylhomocysteine nucleosidase: mtnN (ACBV55_03755).
(5) 5-Methylthio-D-ribose <=> S-Methyl-5-thio-D-ribose 1-phosphate. ATP + 5-Methylthio-D-ribose <=> ADP + S-Methyl-5-thio-D-ribose 1-phosphate (R04143, EC 2.7.1.100). Catalysed by 5-methylthioribose kinase: mtnK (ACBV55_16705).
- Alternative to steps 4-5: 5'-Methylthioadenosine <=> S-Methyl-5-thio-D-ribose 1-phosphate. 5'-Methylthioadenosine + Orthophosphate <=> Adenine + S-Methyl-5-thio-D-ribose 1-phosphate (R01402, EC 2.4.2.28). Catalysed by purine-nucleoside/S-methyl-5'-thioadenosine phosphorylase / adenosine deaminase: yfiH (ACBV55_17850).
(6) S-Methyl-5-thio-D-ribose 1-phosphate <=> S-Methyl-5-thio-D-ribulose 1-phosphate (R04420, EC 5.3.1.23). Catalysed by methylthioribose-1-phosphate isomerase: mtnA (ACBV55_16700).
(7) S-Methyl-5-thio-D-ribulose 1-phosphate <=> 2,3-Diketo-5-methylthiopentyl-1-phosphate. S-Methyl-5-thio-D-ribulose 1-phosphate <=> 2,3-Diketo-5-methylthiopentyl-1-phosphate + H2O (R07392, EC 4.2.1.109). Catalysed by methylthioribulose-1-phosphate dehydratase: ACBV55_05830.
(8) 2,3-Diketo-5-methylthiopentyl-1-phosphate <=> 2-Hydroxy-3-keto-5-methylthiopentenyl-1-phosphate. Reaction R07393. No gene is listed for this step.
(9) 2-Hydroxy-3-keto-5-methylthiopentenyl-1-phosphate <=> 1,2-Dihydroxy-5-(methylthio)pent-1-en-3-one. Reaction R07394. No gene is listed for this step.
- Alternative to steps 8-9: 2,3-Diketo-5-methylthiopentyl-1-phosphate <=> 1,2-Dihydroxy-5-(methylthio)pent-1-en-3-one. 2,3-Diketo-5-methylthiopentyl-1-phosphate + H2O <=> 1,2-Dihydroxy-5-(methylthio)pent-1-en-3-one + Orthophosphate (R07395, EC 3.1.3.77). Catalysed by enolase-phosphatase E1: mtnC (ACBV55_05825).
(10) 1,2-Dihydroxy-5-(methylthio)pent-1-en-3-one <=> 4-Methylthio-2-oxobutanoic acid. 1,2-Dihydroxy-5-(methylthio)pent-1-en-3-one + Oxygen <=> 4-Methylthio-2-oxobutanoic acid + Formate (R07364, EC 1.13.11.54). Catalysed by 1,2-dihydroxy-3-keto-5-methylthiopentene dioxygenase: ACBV55_05820.
(11) 4-Methylthio-2-oxobutanoic acid => L-Methionine. 4-Methylthio-2-oxobutanoic acid + L-Glutamate <=> L-Methionine + 2-Oxoglutarate (R07396, EC 2.6.1.57). Catalysed by aromatic-amino-acid transaminase: tyrB (ACBV55_01515). Alternatively: L-Glutamine + 4-Methylthio-2-oxobutanoic acid <=> 2-Oxoglutaramate + L-Methionine (R12507, EC 2.6.1.117). Catalysed by L-glutamine---4-(methylsulfanyl)-2-oxobutanoate aminotransferase: ACBV55_12255.

[Reaction sequence 10]
(1) 5-Phospho-alpha-D-ribose 1-diphosphate <=> 1-(5-Phospho-D-ribosyl)-ATP. 1-(5-Phospho-D-ribosyl)-ATP + Diphosphate <=> ATP + 5-Phospho-alpha-D-ribose 1-diphosphate (R01071, EC 2.4.2.17). Catalysed by ATP phosphoribosyltransferase: hisG (ACBV55_14975).
(2) 1-(5-Phospho-D-ribosyl)-ATP <=> Phosphoribosyl-AMP. 1-(5-Phospho-D-ribosyl)-ATP + H2O <=> Phosphoribosyl-AMP + Diphosphate (R04035, EC 3.6.1.31). Catalysed by phosphoribosyl-AMP cyclohydrolase / phosphoribosyl-ATP pyrophosphohydrolase: hisIE (ACBV55_15010).
(3) Phosphoribosyl-AMP <=> 5-(5-Phospho-D-ribosylaminoformimino)-1-(5-phosphoribosyl)-imidazole-4-carboxamide. Phosphoribosyl-AMP + H2O <=> 5-(5-Phospho-D-ribosylaminoformimino)-1-(5-phosphoribosyl)-imidazole-4-carboxamide (R04037, EC 3.5.4.19). Catalysed by phosphoribosyl-AMP cyclohydrolase / phosphoribosyl-ATP pyrophosphohydrolase: hisIE.
(4) 5-(5-Phospho-D-ribosylaminoformimino)-1-(5-phosphoribosyl)-imidazole-4-carboxamide <=> N-(5'-Phospho-D-1'-ribulosylformimino)-5-amino-1-(5''-phospho-D-ribosyl)-4-imidazolecarboxamide (R04640, EC 5.3.1.16). Catalysed by phosphoribosylformimino-5-aminoimidazole carboxamide ribotide isomerase: hisA (ACBV55_15000).
(5) N-(5'-Phospho-D-1'-ribulosylformimino)-5-amino-1-(5''-phospho-D-ribosyl)-4-imidazolecarboxamide <=> D-erythro-1-(Imidazol-4-yl)glycerol 3-phosphate. N-(5'-Phospho-D-1'-ribulosylformimino)-5-amino-1-(5''-phospho-D-ribosyl)-4-imidazolecarboxamide + L-Glutamine <=> D-erythro-1-(Imidazol-4-yl)glycerol 3-phosphate + 1-(5'-Phosphoribosyl)-5-amino-4-imidazolecarboxamide + L-Glutamate (R04558, EC 4.3.2.10). Catalysed by imidazole glycerol-phosphate synthase subunit HisF: hisF (ACBV55_15005); imidazole glycerol-phosphate synthase subunit HisH: hisH (ACBV55_14995).
(6) D-erythro-1-(Imidazol-4-yl)glycerol 3-phosphate <=> 3-(Imidazol-4-yl)-2-oxopropyl phosphate. D-erythro-1-(Imidazol-4-yl)glycerol 3-phosphate <=> 3-(Imidazol-4-yl)-2-oxopropyl phosphate + H2O (R03457, EC 4.2.1.19). Catalysed by imidazoleglycerol-phosphate dehydratase / histidinol-phosphatase: hisB (ACBV55_14990).
(7) 3-(Imidazol-4-yl)-2-oxopropyl phosphate <=> L-Histidinol phosphate. L-Histidinol phosphate + 2-Oxoglutarate <=> 3-(Imidazol-4-yl)-2-oxopropyl phosphate + L-Glutamate (R03243, EC 2.6.1.9). Catalysed by histidinol-phosphate aminotransferase: hisC (ACBV55_14985).
(8) L-Histidinol phosphate <=> L-Histidinol. L-Histidinol phosphate + H2O <=> L-Histidinol + Orthophosphate (R03013, EC 3.1.3.15). Catalysed by imidazoleglycerol-phosphate dehydratase / histidinol-phosphatase: hisB.
(9) L-Histidinol <=> L-Histidinal. L-Histidinol + NAD+ <=> L-Histidinal + NADH + H+ (R03012, EC 1.1.1.23). Catalysed by histidinol dehydrogenase: hisD (ACBV55_14980).
(10) L-Histidinal <=> L-Histidine. L-Histidinal + H2O + NAD+ <=> L-Histidine + NADH + H+ (R01163, EC 1.1.1.23). Catalysed by histidinol dehydrogenase: hisD.

[Reaction sequence 11]
(1) UDP-N-acetyl-alpha-D-glucosamine <=> UDP-3-O-(3-hydroxytetradecanoyl)-N-acetylglucosamine. (3R)-3-Hydroxytetradecanoyl-[acyl-carrier protein] + UDP-N-acetyl-alpha-D-glucosamine <=> Acyl-carrier protein + UDP-3-O-(3-hydroxytetradecanoyl)-N-acetylglucosamine (R04567, EC 2.3.1.129). Catalysed by UDP-N-acetylglucosamine acyltransferase: lpxA (ACBV55_03850).
(2) UDP-3-O-(3-hydroxytetradecanoyl)-N-acetylglucosamine <=> UDP-3-O-(3-hydroxytetradecanoyl)-D-glucosamine. UDP-3-O-(3-hydroxytetradecanoyl)-N-acetylglucosamine + H2O <=> UDP-3-O-(3-hydroxytetradecanoyl)-D-glucosamine + Acetate (R04587, EC 3.5.1.108). Catalysed by UDP-3-O-[3-hydroxymyristoyl] N-acetylglucosamine deacetylase: lpxC (ACBV55_03455).
(3) UDP-3-O-(3-hydroxytetradecanoyl)-D-glucosamine <=> UDP-2,3-bis(3-hydroxytetradecanoyl)glucosamine. UDP-3-O-(3-hydroxytetradecanoyl)-D-glucosamine + (3R)-3-Hydroxytetradecanoyl-[acyl-carrier protein] <=> UDP-2,3-bis(3-hydroxytetradecanoyl)glucosamine + Acyl-carrier protein (R04550, EC 2.3.1.191). Catalysed by UDP-3-O-[3-hydroxymyristoyl] glucosamine N-acyltransferase: lpxD (ACBV55_03840).
(4) UDP-2,3-bis(3-hydroxytetradecanoyl)glucosamine <=> Lipid X. UDP-2,3-bis(3-hydroxytetradecanoyl)glucosamine + H2O <=> UMP + Lipid X (R04549, EC 3.6.1.54). Catalysed by UDP-2,3-diacylglucosamine hydrolase: lpxH (ACBV55_05575).
(5) UDP-2,3-bis(3-hydroxytetradecanoyl)glucosamine + Lipid X <=> Lipid A disaccharide. UDP-2,3-bis(3-hydroxytetradecanoyl)glucosamine + Lipid X <=> UDP + Lipid A disaccharide (R04606, EC 2.4.1.182). Catalysed by lipid-A-disaccharide synthase: lpxB (ACBV55_03855).
(6) Lipid A disaccharide <=> 2,3,2'3'-Tetrakis(3-hydroxytetradecanoyl)-D-glucosaminyl-1,6-beta-D-glucosamine 1,4'-bisphosphate. ATP + Lipid A disaccharide <=> ADP + 2,3,2'3'-Tetrakis(3-hydroxytetradecanoyl)-D-glucosaminyl-1,6-beta-D-glucosamine 1,4'-bisphosphate (R04657, EC 2.7.1.130). Catalysed by tetraacyldisaccharide 4'-kinase: lpxK (ACBV55_07255).
(7) 2,3,2'3'-Tetrakis(3-hydroxytetradecanoyl)-D-glucosaminyl-1,6-beta-D-glucosamine 1,4'-bisphosphate <=> 3-Deoxy-D-manno-octulosonyl-lipid IV(A). 2,3,2'3'-Tetrakis(3-hydroxytetradecanoyl)-D-glucosaminyl-1,6-beta-D-glucosamine 1,4'-bisphosphate + CMP-3-deoxy-D-manno-octulosonate <=> 3-Deoxy-D-manno-octulosonyl-lipid IV(A) + CMP (R04658, EC 2.4.99.12). Catalysed by 3-deoxy-D-manno-octulosonic-acid transferase: waaA (ACBV55_22200).
(8) 3-Deoxy-D-manno-octulosonyl-lipid IV(A) <=> KDO2-lipid IVA. 3-Deoxy-D-manno-octulosonyl-lipid IV(A) + CMP-3-deoxy-D-manno-octulosonate <=> KDO2-lipid IVA + CMP (R05074, EC 2.4.99.13). Catalysed by 3-deoxy-D-manno-octulosonic-acid transferase: waaA.
(9) KDO2-lipid IVA <=> Lauroyl-KDO2-lipid IV(A). Dodecanoyl-[acyl-carrier protein] + KDO2-lipid IVA <=> Lauroyl-KDO2-lipid IV(A) + Acyl-carrier protein (R05146, EC 2.3.1.241). Catalysed by Kdo2-lipid IVA lauroyltransferase/acyltransferase: ACBV55_07775.
(10) Lauroyl-KDO2-lipid IV(A) <=> KDO2-lipid A. Tetradecanoyl-[acp] + Lauroyl-KDO2-lipid IV(A) <=> KDO2-lipid A + Acyl-carrier protein (R05075, EC 2.3.1.243). Catalysed by lauroyl-Kdo2-lipid IVA myristoyltransferase: lpxM (ACBV55_08560).

[Reaction sequence 12]
(1) alpha-D-Glucose <=> alpha-D-Glucose 6-phosphate. ATP + alpha-D-Glucose <=> ADP + alpha-D-Glucose 6-phosphate (R01786, EC 2.7.1.2). Catalysed by glucokinase: glk (ACBV55_16490); glucokinase: ACBV55_11890.
(2) alpha-D-Glucose 6-phosphate <=> D-Fructose 6-phosphate. Reaction R13199 (pgi), as in step 9 of reaction sequence 6.
(3) D-Fructose 6-phosphate <=> D-Fructose 1,6-bisphosphate. ATP + D-Fructose 6-phosphate <=> ADP + D-Fructose 1,6-bisphosphate (R00756, EC 2.7.1.11). Catalysed by 6-phosphofructokinase 1: pfkA (ACBV55_22065); 6-phosphofructokinase 2: pfkB (ACBV55_13220).
(4) D-Fructose 1,6-bisphosphate <=> Glycerone phosphate + D-Glyceraldehyde 3-phosphate (R01068, EC 4.1.2.13). Catalysed by fructose-bisphosphate aldolase, class II: ACBV55_01640, fbaA (ACBV55_18920); fructose-bisphosphate aldolase, class I: fbaB (ACBV55_15295).
(5) Glycerone phosphate <=> D-Glyceraldehyde 3-phosphate. D-Glyceraldehyde 3-phosphate <=> Glycerone phosphate (R01015, EC 5.3.1.1). Catalysed by triosephosphate isomerase (TIM): tpiA (ACBV55_22045).
(6) D-Glyceraldehyde 3-phosphate <=> 3-Phospho-D-glyceroyl phosphate. D-Glyceraldehyde 3-phosphate + Orthophosphate + NAD+ <=> 3-Phospho-D-glyceroyl phosphate + NADH + H+ (R01061, EC 1.2.1.12). Catalysed by glyceraldehyde 3-phosphate dehydrogenase (phosphorylating): gap (ACBV55_09165), gapA (ACBV55_13390).
(7) 3-Phospho-D-glyceroyl phosphate <=> 3-Phospho-D-glycerate. ATP + 3-Phospho-D-glycerate <=> ADP + 3-Phospho-D-glyceroyl phosphate (R01512, EC 2.7.2.3). Catalysed by phosphoglycerate kinase: pgk (ACBV55_18925).
(8) 3-Phospho-D-glycerate <=> 2-Phospho-D-glycerate. 2-Phospho-D-glycerate <=> 3-Phospho-D-glycerate (R01518, EC 5.4.2.11, 5.4.2.12). Catalysed by 2,3-bisphosphoglycerate-dependent phosphoglycerate mutase: gpmA (ACBV55_06465); 2,3-bisphosphoglycerate-independent phosphoglycerate mutase: gpmM (ACBV55_22120); 2,3-bisphosphoglycerate-dependent phosphoglycerate mutase: gpmB (ACBV55_03030).
(9) 2-Phospho-D-glycerate <=> Phosphoenolpyruvate. 2-Phospho-D-glycerate <=> Phosphoenolpyruvate + H2O (R00658, EC 4.2.1.11). Catalysed by enolase 1/2/3: eno (ACBV55_18405).
(10) Phosphoenolpyruvate <=> Pyruvate. ATP + Pyruvate <=> ADP + Phosphoenolpyruvate (R00200, EC 2.7.1.40). Catalysed by pyruvate kinase: pyk (ACBV55_08565), pykF (ACBV55_13035).

[Reaction sequence 13]
(1) L-Aspartate <=> 4-Phospho-L-aspartate. ATP + L-Aspartate <=> ADP + 4-Phospho-L-aspartate (R00480, EC 2.7.2.4). Catalysed by aspartate kinase: lysC (ACBV55_01360), lysC (ACBV55_12320); bifunctional aspartokinase / homoserine dehydrogenase 1: thrA (ACBV55_03065); bifunctional aspartokinase / homoserine dehydrogenase 2: ACBV55_00500.
(2) 4-Phospho-L-aspartate <=> L-Aspartate 4-semialdehyde. L-Aspartate 4-semialdehyde + Orthophosphate + NADP+ <=> 4-Phospho-L-aspartate + NADPH + H+ (R02291, EC 1.2.1.11). Catalysed by aspartate-semialdehyde dehydrogenase: asd (ACBV55_21305).
(3) L-Aspartate 4-semialdehyde <=> (2S,4S)-4-Hydroxy-2,3,4,5-tetrahydrodipicolinate. L-Aspartate 4-semialdehyde + Pyruvate <=> (2S,4S)-4-Hydroxy-2,3,4,5-tetrahydrodipicolinate + H2O (R10147, EC 4.3.3.7). Catalysed by 4-hydroxy-tetrahydrodipicolinate synthase: ACBV55_10945, dapA (ACBV55_16990).
(4) (2S,4S)-4-Hydroxy-2,3,4,5-tetrahydrodipicolinate <=> 2,3,4,5-Tetrahydrodipicolinate. 2,3,4,5-Tetrahydrodipicolinate + NAD+ + H2O <=> (2S,4S)-4-Hydroxy-2,3,4,5-tetrahydrodipicolinate + NADH + H+ (R04198, EC 1.17.1.8). Catalysed by 4-hydroxy-tetrahydrodipicolinate reductase: dapB (ACBV55_03180). Alternatively: 2,3,4,5-Tetrahydrodipicolinate + NADP+ + H2O <=> (2S,4S)-4-Hydroxy-2,3,4,5-tetrahydrodipicolinate + NADPH + H+ (R04199, EC 1.17.1.8). Catalysed by 4-hydroxy-tetrahydrodipicolinate reductase: dapB.
(5) 2,3,4,5-Tetrahydrodipicolinate <=> N-Succinyl-2-L-amino-6-oxoheptanedioate. Succinyl-CoA + 2,3,4,5-Tetrahydrodipicolinate + H2O <=> CoA + N-Succinyl-2-L-amino-6-oxoheptanedioate (R04365, EC 2.3.1.117). Catalysed by 2,3,4,5-tetrahydropyridine-2,6-dicarboxylate N-succinyltransferase: dapD (ACBV55_03775).
(6) N-Succinyl-2-L-amino-6-oxoheptanedioate <=> N-Succinyl-LL-2,6-diaminoheptanedioate. N-Succinyl-LL-2,6-diaminoheptanedioate + 2-Oxoglutarate <=> N-Succinyl-2-L-amino-6-oxoheptanedioate + L-Glutamate (R04475, EC 2.6.1.17). Catalysed by acetylornithine/N-succinyldiaminopimelate aminotransferase: ACBV55_20995.
(7) N-Succinyl-LL-2,6-diaminoheptanedioate <=> LL-2,6-Diaminoheptanedioate. N-Succinyl-LL-2,6-diaminoheptanedioate + H2O <=> Succinate + LL-2,6-Diaminoheptanedioate (R02734, EC 3.5.1.18). Catalysed by succinyl-diaminopimelate desuccinylase: dapE (ACBV55_16955).
(8) LL-2,6-Diaminoheptanedioate <=> meso-2,6-Diaminoheptanedioate (R02735, EC 5.1.1.7). Catalysed by diaminopimelate epimerase: dapF (ACBV55_00855).
(9) meso-2,6-Diaminoheptanedioate <=> L-Lysine. meso-2,6-Diaminoheptanedioate <=> L-Lysine + CO2 (R00451, EC 4.1.1.20). Catalysed by diaminopimelate decarboxylase: lysA (ACBV55_18680).

[Reaction sequence 14 (genes listed for only part of it)]
(1) L-Aspartate <=> 4-Phospho-L-aspartate. Reaction R00480 (lysC, thrA, ACBV55_00500), as in step 1 of reaction sequence 13.
(2) 4-Phospho-L-aspartate <=> L-Aspartate 4-semialdehyde. Reaction R02291 (asd), as in step 2 of reaction sequence 13.
(3) L-Aspartate 4-semialdehyde <=> L-Homoserine. L-Homoserine + NAD+ <=> L-Aspartate 4-semialdehyde + NADH + H+ (R01773, EC 1.1.1.3). Catalysed by bifunctional aspartokinase / homoserine dehydrogenase 1: thrA; bifunctional aspartokinase / homoserine dehydrogenase 2: ACBV55_00500. Alternatively: L-Homoserine + NADP+ <=> L-Aspartate 4-semialdehyde + NADPH + H+ (R01775, EC 1.1.1.3). Catalysed by bifunctional aspartokinase / homoserine dehydrogenase 1: thrA; bifunctional aspartokinase / homoserine dehydrogenase 2: ACBV55_00500.
(4) L-Homoserine <=> O-Succinyl-L-homoserine. Succinyl-CoA + L-Homoserine <=> CoA + O-Succinyl-L-homoserine (R01777, EC 2.3.1.46). Catalysed by homoserine O-succinyltransferase/O-acetyltransferase: metA (ACBV55_01280).
(5) O-Succinyl-L-homoserine <=> L-Cystathionine. O-Succinyl-L-homoserine + L-Cysteine <=> L-Cystathionine + Succinate (R03260, EC 2.5.1.48). Catalysed by cystathionine gamma-synthase: metB (ACBV55_00495).
(6) From the product of step 3: L-Homoserine <=> O-Phospho-L-homoserine. ATP + L-Homoserine <=> ADP + O-Phospho-L-homoserine (R01771, EC 2.7.1.39). Catalysed by homoserine kinase: thrB (ACBV55_03070).
(7) O-Phospho-L-homoserine <=> L-Cystathionine. Reaction R13363. No gene is listed for this step.
(8) L-Cystathionine <=> L-Homocysteine. L-Cystathionine + H2O <=> L-Homocysteine + Ammonia + Pyruvate (R01286, EC 4.4.1.13). Catalysed by cysteine-S-conjugate beta-lyase: metC (ACBV55_19690); cysteine-S-conjugate beta-lyase: ACBV55_12560, ACBV55_13910.
(9) L-Homocysteine <=> L-Methionine. 5-Methyltetrahydrofolate + L-Homocysteine <=> Tetrahydrofolate + L-Methionine (R00946, EC 2.1.1.13). Catalysed by 5-methyltetrahydrofolate--homocysteine methyltransferase: metH (ACBV55_01305). Alternatively: 5-Methyltetrahydropteroyltri-L-glutamate + L-Homocysteine <=> Tetrahydropteroyltri-L-glutamate + L-Methionine (R04405, EC 2.1.1.14). Catalysed by 5-methyltetrahydropteroyltriglutamate--homocysteine methyltransferase: metE (ACBV55_00950).

[Reaction sequence 15]
(1) Cob(II)yrinate a,c diamide <=> Adenosyl cobyrinate a,c diamide. 2 ATP + 2 Cob(II)yrinate a,c diamide + [Reduced NADPH---hemoprotein reductase] <=> 2 Triphosphate + 2 Adenosyl cobyrinate a,c diamide + [Oxidized NADPH---hemoprotein reductase] (R12184, EC 2.5.1.17). Catalysed by cob(I)alamin adenosyltransferase: cobO (ACBV55_09935).
(2) Adenosyl cobyrinate a,c diamide <=> Adenosyl cobyrinate hexaamide. Adenosyl cobyrinate a,c diamide + 4 L-Glutamine + 4 ATP + 4 H2O <=> Adenosyl cobyrinate hexaamide + 4 L-Glutamate + 4 Orthophosphate + 4 ADP (R05225, EC 6.3.5.10). Catalysed by adenosylcobyric acid synthase: ACBV55_19365.
(3) Adenosyl cobyrinate hexaamide <=> Adenosyl cobinamide. ATP + Adenosyl cobyrinate hexaamide + (R)-1-Aminopropan-2-ol <=> ADP + Orthophosphate + Adenosyl cobinamide (R07302, EC 6.3.1.10). Catalysed by adenosylcobinamide-phosphate synthase: cbiB (ACBV55_19370).
(4) Adenosyl cobinamide <=> Adenosyl cobinamide phosphate. Adenosyl cobinamide + ATP <=> Adenosyl cobinamide phosphate + ADP (R05221, EC 2.7.1.156). Catalysed by adenosylcobinamide kinase / adenosylcobinamide-phosphate guanylyltransferase: cobU (ACBV55_19360). Alternatively: Adenosyl cobinamide + GTP <=> Adenosyl cobinamide phosphate + GDP (R06558, EC 2.7.1.156). Catalysed by adenosylcobinamide kinase / adenosylcobinamide-phosphate guanylyltransferase: cobU.
- Alternative to steps 3-4: Adenosyl cobyrinate hexaamide <=> Adenosyl cobinamide phosphate. Adenosyl cobyrinate hexaamide + D-1-Aminopropan-2-ol O-phosphate + ATP <=> Adenosyl cobinamide phosphate + ADP + Orthophosphate (R06529, EC 6.3.1.10). Catalysed by adenosylcobinamide-phosphate synthase: cbiB.
(5) Adenosyl cobinamide phosphate <=> Adenosine-GDP-cobinamide. Adenosyl cobinamide phosphate + GTP <=> Adenosine-GDP-cobinamide + Diphosphate (R05222, EC 2.7.7.62). Catalysed by adenosylcobinamide kinase / adenosylcobinamide-phosphate guanylyltransferase: cobU.
(6) New starting compound: Dimethylbenzimidazole <=> N1-(5-Phospho-alpha-D-ribosyl)-5,6-dimethylbenzimidazole. Nicotinate D-ribonucleotide + Dimethylbenzimidazole <=> Nicotinate + N1-(5-Phospho-alpha-D-ribosyl)-5,6-dimethylbenzimidazole + H+ (R04148, EC 2.4.2.21). Catalysed by nicotinate-nucleotide--dimethylbenzimidazole phosphoribosyltransferase: cobT (ACBV55_19350).
(7) N1-(5-Phospho-alpha-D-ribosyl)-5,6-dimethylbenzimidazole <=> alpha-Ribazole. N1-(5-Phospho-alpha-D-ribosyl)-5,6-dimethylbenzimidazole + H2O <=> alpha-Ribazole + Orthophosphate (R04594, EC 3.1.3.73). Catalysed by alpha-ribazole phosphatase: ACBV55_06020.
(8) Adenosine-GDP-cobinamide + alpha-Ribazole <=> Cobamide coenzyme. Cobamide coenzyme + GMP <=> Adenosine-GDP-cobinamide + alpha-Ribazole (R05223, EC 2.7.8.26). Catalysed by adenosylcobinamide-GDP ribazoletransferase: cobS (ACBV55_19355).

[Reaction sequence 16]
(1) Malonyl-[acyl-carrier protein] <=> Malonyl-[acp] methyl ester. S-Adenosyl-L-methionine + Malonyl-[acyl-carrier protein] <=> S-Adenosyl-L-homocysteine + Malonyl-[acp] methyl ester (R09543, EC 2.1.1.197). Catalysed by malonyl-CoA O-methyltransferase: bioC (ACBV55_06560).
(2) Malonyl-[acp] methyl ester <=> 3-Ketoglutaryl-[acp] methyl ester. Malonyl-[acp] methyl ester + Malonyl-[acyl-carrier protein] <=> 3-Ketoglutaryl-[acp] methyl ester + CO2 + Acyl-carrier protein (R10115, EC 2.3.1.179, 2.3.1.41). Catalysed by 3-oxoacyl-[acyl-carrier-protein] synthase I: fabB; 3-oxoacyl-[acyl-carrier-protein] synthase II: fabF.
(3) 3-Ketoglutaryl-[acp] methyl ester <=> 3-Hydroxyglutaryl-[acp] methyl ester. 3-Ketoglutaryl-[acp] methyl ester + NADPH + H+ <=> 3-Hydroxyglutaryl-[acp] methyl ester + NADP+ (R10116, EC 1.1.1.100). Catalysed by 3-oxoacyl-[acyl-carrier protein] reductase: fabG, ACBV55_11730.
(4) 3-Hydroxyglutaryl-[acp] methyl ester <=> Enoylglutaryl-[acp] methyl ester. 3-Hydroxyglutaryl-[acp] methyl ester <=> Enoylglutaryl-[acp] methyl ester + H2O (R10117, EC 4.2.1.59). Catalysed by 3-hydroxyacyl-[acyl-carrier-protein] dehydratase: fabZ.
(5) Enoylglutaryl-[acp] methyl ester <=> Glutaryl-[acp] methyl ester. Enoylglutaryl-[acp] methyl ester + NADPH + H+ <=> Glutaryl-[acp] methyl ester + NADP+ (R10118, EC 1.3.1.10). Catalysed by enoyl-[acyl-carrier protein] reductase I: fabI.
(6) Glutaryl-[acp] methyl ester <=> 3-Ketopimeloyl-[acp] methyl ester. Glutaryl-[acp] methyl ester + Malonyl-[acyl-carrier protein] <=> 3-Ketopimeloyl-[acp] methyl ester + CO2 + Acyl-carrier protein (R10119, EC 2.3.1.179, 2.3.1.41). Catalysed by 3-oxoacyl-[acyl-carrier-protein] synthase I: fabB; 3-oxoacyl-[acyl-carrier-protein] synthase II: fabF.
(7) 3-Ketopimeloyl-[acp] methyl ester <=> 3-Hydroxypimeloyl-[acp] methyl ester. 3-Ketopimeloyl-[acp] methyl ester + NADPH + H+ <=> 3-Hydroxypimeloyl-[acp] methyl ester + NADP+ (R10120, EC 1.1.1.100). Catalysed by 3-oxoacyl-[acyl-carrier protein] reductase: fabG, ACBV55_11730.
(8) 3-Hydroxypimeloyl-[acp] methyl ester <=> Enoylpimeloyl-[acp] methyl ester. 3-Hydroxypimeloyl-[acp] methyl ester <=> Enoylpimeloyl-[acp] methyl ester + H2O (R10121, EC 4.2.1.59). Catalysed by 3-hydroxyacyl-[acyl-carrier-protein] dehydratase: fabZ.
(9) Enoylpimeloyl-[acp] methyl ester <=> Pimeloyl-[acyl-carrier protein] methyl ester. Enoylpimeloyl-[acp] methyl ester + NADPH + H+ <=> Pimeloyl-[acyl-carrier protein] methyl ester + NADP+ (R10122, EC 1.3.1.10). Catalysed by enoyl-[acyl-carrier protein] reductase I: fabI.
(10) Pimeloyl-[acyl-carrier protein] methyl ester <=> Pimeloyl-[acyl-carrier protein]. Pimeloyl-[acyl-carrier protein] methyl ester + H2O <=> Pimeloyl-[acyl-carrier protein] + Methanol (R09725, EC 3.1.1.85). Catalysed by pimeloyl-[acyl-carrier protein] methyl ester esterase: bioH (ACBV55_21225).

[Reaction sequence 17]
(1) GTP <=> 2,5-Diamino-6-(5-phospho-D-ribosylamino)pyrimidin-4(3H)-one. GTP + 4 H2O <=> Formate + 2,5-Diamino-6-(5-phospho-D-ribosylamino)pyrimidin-4(3H)-one + 2 Orthophosphate (R00425, EC 3.5.4.25). Catalysed by GTP cyclohydrolase II: ribA (ACBV55_09985).
(2) 2,5-Diamino-6-(5-phospho-D-ribosylamino)pyrimidin-4(3H)-one <=> 5-Amino-6-(5'-phosphoribosylamino)uracil. 2,5-Diamino-6-(5-phospho-D-ribosylamino)pyrimidin-4(3H)-one + H2O <=> 5-Amino-6-(5'-phosphoribosylamino)uracil + Ammonia (R03459, EC 3.5.4.26). Catalysed by diaminohydroxyphosphoribosylaminopyrimidine deaminase / 5-amino-6-(5-phosphoribosylamino)uracil reductase: ribD (ACBV55_04985).
(3) 5-Amino-6-(5'-phosphoribosylamino)uracil <=> 5-Amino-6-(5'-phospho-D-ribitylamino)uracil. 5-Amino-6-(5'-phospho-D-ribitylamino)uracil + NADP+ <=> 5-Amino-6-(5'-phosphoribosylamino)uracil + NADPH + H+ (R03458, EC 1.1.1.193). Catalysed by diaminohydroxyphosphoribosylaminopyrimidine deaminase / 5-amino-6-(5-phosphoribosylamino)uracil reductase: ribD.
(4) 5-Amino-6-(5'-phospho-D-ribitylamino)uracil <=> 5-Amino-6-(1-D-ribitylamino)uracil. 5-Amino-6-(5'-phospho-D-ribitylamino)uracil + H2O <=> 5-Amino-6-(1-D-ribitylamino)uracil + Orthophosphate (R07280, EC 3.1.3.104). Catalysed by FMN hydrolase / 5-amino-6-(5-phospho-D-ribitylamino)uracil phosphatase: ACBV55_06930; FMN hydrolase / 5-amino-6-(5-phospho-D-ribitylamino)uracil phosphatase: yigB (ACBV55_00870).
(5) New starting compound: D-Ribulose 5-phosphate <=> L-3,4-Dihydroxybutan-2-one 4-phosphate. D-Ribulose 5-phosphate <=> L-3,4-Dihydroxybutan-2-one 4-phosphate + Formate (R07281, EC 4.1.99.12). Catalysed by 3,4-dihydroxy 2-butanone 4-phosphate synthase: ribB (ACBV55_19125).
(6) 5-Amino-6-(1-D-ribitylamino)uracil + L-3,4-Dihydroxybutan-2-one 4-phosphate <=> 6,7-Dimethyl-8-(D-ribityl)lumazine. 5-Amino-6-(1-D-ribitylamino)uracil + L-3,4-Dihydroxybutan-2-one 4-phosphate <=> 6,7-Dimethyl-8-(D-ribityl)lumazine + 2 H2O + Orthophosphate (R04457, EC 2.5.1.78). Catalysed by 6,7-dimethyl-8-ribityllumazine synthase: ribE (ACBV55_04990).
(7) 6,7-Dimethyl-8-(D-ribityl)lumazine <=> Riboflavin. 2 6,7-Dimethyl-8-(D-ribityl)lumazine <=> Riboflavin + 5-Amino-6-(1-D-ribitylamino)uracil (R00066, EC 2.5.1.9). Catalysed by riboflavin synthase: ACBV55_12765.
(8) Riboflavin <=> FMN. ATP + Riboflavin <=> ADP + FMN (R00549, EC 2.7.1.26). Catalysed by riboflavin kinase / FMN adenylyltransferase: ribF (ACBV55_03140).

This pathway is Metabolic pathways - Franconibacter pulveris.
KEGG pathway fpul01100
